One subsystem of L_lactis_fbc (behzadk/ParaGEM), a genome-scale metabolic model of an organism or community that the file does not name: 6 reactions and 9 genes.
The model file names no subsystems; reactions are grouped by the subsystem or pathway that their identifiers have in BiGG, VMH, KEGG or MetaCyc, so a group may be only a fragment of its pathway.

1. Alanine racemase, EC 5.1.1.1
   L-Alanine ⇌ D-Alanine  (cytosol)
   Genes: AAK04942_1

2. L-alanine transaminase, EC 2.6.1.2
   2-Oxoglutarate + L-Alanine ⇌ L-Glutamate + Pyruvate  (cytosol)
   Genes: AAK04258_1 or AAK06130_1

3. Aspartate transaminase, EC 2.6.1.1
   2-Oxoglutarate + L-Aspartate ⇌ L-Glutamate + Oxaloacetate  (cytosol)
   Genes: AAK04588_1 or AAK05928_1 or AAK06130_1

4. E L-alanine-alpha-keto acid aminotransferase, EC 2.6.1.12
   L-Alanine + Oxaloacetate ⇌ L-Aspartate + Pyruvate  (cytosol)
   Genes: AAK04588_1

5. Asparagine synthase (glutamine-hydrolysing), EC 6.3.5.4
   L-Aspartate + ATP + L-Glutamine + H2O → AMP + L-Asparagine + L-Glutamate + H+ + Diphosphate  (cytosol)
   Genes: AAK04450_1 or AAK05626_1 or AAK06326_1

6. L-asparaginase, EC 3.5.1.38
   L-Asparagine + H2O → L-Aspartate + Ammonium  (cytosol)
   Genes: AAK04834_1

Subsystem: Alanine and Aspartate Metabolism